# Degradation of aromatic compounds - Elizabethkingia anophelis NUHP1
KEGG pathway eao01220
Organism: Elizabethkingia anophelis NUHP1 (Prokaryotes > Bacteria > Bacteroidota > Elizabethkingia)
Derived from the reference map by orthology, which does not show that the pathway is active here.
Class: Pathway map

Reactions:
  2-Hydroxy-6-ketononatrienedioate => 2-Hydroxy-2,4-pentadienoate. 2-Hydroxy-6-ketononatrienedioate + H2O <=> 2-Hydroxy-2,4-pentadienoate + Fumarate (R06789, EC 3.7.1.14). Catalysed by 2-hydroxy-6-oxonona-2,4-dienedioate hydrolase: BD94_0076.
  5-Carboxymethyl-2-hydroxymuconate <=> 5-Carboxy-2-oxohept-3-enedioate (R04379, EC 5.3.3.10). Catalysed by 5-carboxymethyl-2-hydroxymuconate isomerase: BD94_0534.
  Succinate + 2-Hydroxy-2,4-pentadienoate => 2-Hydroxy-6-oxonona-2,4-diene-1,9-dioate. 2-Hydroxy-2,4-pentadienoate + Succinate <=> 2-Hydroxy-6-oxonona-2,4-diene-1,9-dioate + H2O (R02603, EC 3.7.1.14). Catalysed by 2-hydroxy-6-oxonona-2,4-dienedioate hydrolase: BD94_0076.
  3,4-Dihydroxybenzoate => 3-Carboxy-cis,cis-muconate. 3,4-Dihydroxybenzoate + Oxygen <=> 3-Carboxy-cis,cis-muconate (R01631, EC 1.13.11.3). Catalysed by protocatechuate 3,4-dioxygenase, beta subunit: BD94_2344.
  2-Carboxy-2,5-dihydro-5-oxofuran-2-acetate => 2-Oxo-2,3-dihydrofuran-5-acetate. 2-Carboxy-2,5-dihydro-5-oxofuran-2-acetate <=> 2-Oxo-2,3-dihydrofuran-5-acetate + CO2 (R03470, EC 4.1.1.44). Catalysed by 4-carboxymuconolactone decarboxylase: BD94_2004.
  1-Hydroxymethylnaphthalene => 1-Naphthaldehyde. 1-Hydroxymethylnaphthalene + NAD+ <=> 1-Naphthaldehyde + NADH + H+ (R06917, EC 1.1.1.1). Catalysed by alcohol dehydrogenase, propanol-preferring: BD94_3066.
  (2-Naphthyl)methanol => 2-Naphthaldehyde. (2-Naphthyl)methanol + NAD+ <=> 2-Naphthaldehyde + NADH + H+ (R06927, EC 1.1.1.1). Catalysed by alcohol dehydrogenase, propanol-preferring: BD94_3066.
